A KEGG organism pathway
Organism: Streptococcus anginosus C238 (Prokaryotes > Bacteria > Bacilli > Streptococcus)
Projected from a reference pathway through KEGG orthologs, so not all of it need apply to this organism.

Reactions:
Pyruvate => (S)-2-Acetolactate. (S)-2-Acetolactate + CO2 <=> 2 Pyruvate (R00226, EC 2.2.1.6). Catalysed by acetolactate synthase I/II/III large subunit: SANR_0623.
3-Methyl-2-oxobutanoic acid => L-Valine. L-Valine + 2-Oxoglutarate <=> 3-Methyl-2-oxobutanoic acid + L-Glutamate (R01214, EC 2.6.1.42). Catalysed by branched-chain amino acid aminotransferase: SANR_1058.
2-Oxobutanoate => (S)-2-Aceto-2-hydroxybutanoate. Pyruvate + 2-Oxobutanoate <=> (S)-2-Aceto-2-hydroxybutanoate + CO2 (R08648, EC 2.2.1.6). Catalysed by acetolactate synthase I/II/III large subunit: SANR_0623.
(S)-3-Methyl-2-oxopentanoic acid => L-Isoleucine. L-Isoleucine + 2-Oxoglutarate <=> (S)-3-Methyl-2-oxopentanoic acid + L-Glutamate (R02199, EC 2.6.1.42). Catalysed by branched-chain amino acid aminotransferase: SANR_1058.
3-Methyl-2-oxobutanoic acid <=> L-Valine. L-Valine + Pyruvate <=> 3-Methyl-2-oxobutanoic acid + L-Alanine (R01215, EC 2.6.1.66). Catalysed by alanine-synthesizing transaminase: aspC (SANR_1653).
L-Leucine <=> 4-Methyl-2-oxopentanoate. L-Leucine + 2-Oxoglutarate <=> 4-Methyl-2-oxopentanoate + L-Glutamate (R01090, EC 2.6.1.42). Catalysed by branched-chain amino acid aminotransferase: SANR_1058.

This pathway is Valine, leucine and isoleucine biosynthesis - Streptococcus anginosus C238.
KEGG pathway sanc00290
Class: Metabolism > Amino acid metabolism
